Cardiolipin Biosynthesis CL(16:1(9Z)/18:0/20:2(11Z,14Z)/20:4(5Z,8Z,11Z,14Z)) (SMP0209933)

Organism: Homo sapiens
Category: Metabolite Pathway / Metabolic

Summary:
Cardiolipin (CL) is an important component of the inner mitochondrial membrane where it constitutes about 20% of the total lipid composition. It is essential for the optimal function of numerous enzymes that are involved in mitochondrial energy metabolism (Wikipedia). Cardiolipin biosynthesis occurs mainly in the mitochondria, but there also exists an alternative synthesis route for CDP-diacylglycerol that takes place in the endoplasmic reticulum. This second route may supplement this pathway. All membrane-localized enzymes are coloured dark green in the image. First, dihydroxyacetone phosphate (or glycerone phosphate) from glycolysis is used by the cytosolic enzyme glycerol-3-phosphate dehydrogenase [NAD(+)] to synthesize sn-glycerol 3-phosphate. Second, the mitochondrial outer membrane enzyme glycerol-3-phosphate acyltransferase esterifies an acyl-group to the sn-1 position of sn-glycerol 3-phosphate to form 1-acyl-sn-glycerol 3-phosphate (lysophosphatidic acid or LPA). Third, the enzyme 1-acyl-sn-glycerol-3-phosphate acyltransferase converts LPA into phosphatidic acid (PA or 1,2-diacyl-sn-glycerol 3-phosphate) by esterifying an acyl-group to the sn-2 position of the glycerol backbone. PA is then transferred to the inner mitochondrial membrane to continue cardiolipin synthesis. Fourth, magnesium-dependent phosphatidate cytidylyltransferase catalyzes the conversion of PA into CDP-diacylglycerol. Fifth, CDP-diacylglycerol--glycerol-3-phosphate 3-phosphatidyltransferase synthesizes phosphatidylglycerophosphate (PGP). Sixth, phosphatidylglycerophosphatase and protein-tyrosine phosphatase dephosphorylates PGP to form phosphatidylglycerol (PG). Last, cardiolipin synthase catalyzes the synthesis of cardiolipin by transferring a phosphatidyl group from a second CDP-diacylglycerol to PG. It requires a divalent metal cation cofactor.

References:
PMID 16678169, PMID 21173190, PMID 22409430, PMID 18238778, PMID 16460752, PMID 24549054, PMID 7772607, PMID 14702039, PMID 17974005